MAGs_co_5657 (ParkinsonLab/ChickenGIT_modeling): thioredoxin pathway
Organism: an organism or community that the file does not name
3 reactions and 1 gene.

- H+ + NADPH + trdox => NADP + trdrd in the cytosol. NADPH:oxidized-thioredoxin oxidoreductase (EC 1.8.1.9, 1.6.4.5), encoded by MAGs_co_5657_fna1_169146_170057. KEGG R02016; MetaNetX MNXR104766.
- NADPH + S-Glutathionyl-L-cysteine => NADP + L-Cysteine + GSH in the cytosol. L-cysteine,glutathione:NADP+ oxidoreductase (disulfide-forming) (EC 1.8.1.9, 1.6.4.5), encoded by MAGs_co_5657_fna1_169146_170057. KEGG R00900; MetaNetX MNXR106738.
- 2 H+ + 2 NADPH + Methylselenic acid => 2 H2O + 2 NADP + Methaneselenol in the cytosol. methaneselenol:NADP+ oxidoreductase (EC 1.8.1.9, 1.6.4.5), encoded by MAGs_co_5657_fna1_169146_170057.